Glutathione metabolism in Ureaplasma urealyticum
Subsystem of 2130.41 (emmamglass/PATHGENN), a genome-scale metabolic model of Ureaplasma urealyticum. It holds 6 reactions and 3 genes.
The model file names no subsystems; reactions are grouped by the subsystem or pathway that their identifiers have in BiGG, VMH, KEGG or MetaCyc, so a group may be only a fragment of its pathway.
Gene identifiers with a prefix, such as hpaz:K756_11830, appear to be sequence matches in KEGG and can belong to other species.

1. (5-Glutamyl)-peptide:amino-acid 5-glutamyltransferase, EC 2.3.2.2
   R-S-Glutathione + H2O <-> R-S-Cysteinylglycine + L-Glutamate  (cytosol)
   Genes: hpaz:K756_11830

2. Glutathione Gamma-Glutamylaminopeptidase, EC 2.3.2.2, 3.4.19.13
   H2O + GSH <-> L-Glutamate + Cys-Gly  (cytosol)
   Genes: hpaz:K756_11830

3. Glutathione:L-Amino-Acid 5-Glutamyltransferase, EC 2.3.2.2
   GSH + L-Amino acid <-> (5-L-Glutamyl)-L-amino acid + Cys-Gly  (cytosol)
   Genes: hpaz:K756_11830

4. L-cysteinylglycine dipeptidase, EC 3.4.11.1, 3.4.11.2, 3.4.11.23
   H2O + Cys-Gly <-> L-Cysteine + Glycine  (cytosol)
   Genes: uue:UUR10_0589

5. Cytosol Aminopeptidase, EC 3.4.11.1, 3.4.11.2, 3.4.11.23
   H2O + R-S-Cysteinylglycine <-> Glycine + R-S-Alanine  (cytosol)
   Genes: uue:UUR10_0589

6. GLUTATHIONE PEROXIDASE 6, EC 1.11.1.9
   H2O2 + 2 GSH -> 2 H2O + Oxidized glutathione  (cytosol)
   Genes: uue:UUR10_0288

Genes: hpaz:K756_11830, uue:UUR10_0589, uue:UUR10_0288